One subsystem of SRR9220025.asm1 (Gibbons-Lab/2021_microbiome_course_data), a genome-scale metabolic model of an organism or community that the file does not name: 54 reactions and 20 genes.
The model file names no subsystems; reactions are grouped by the subsystem or pathway that their identifiers have in BiGG, VMH, KEGG or MetaCyc, so a group may be only a fragment of its pathway.

1. 2 hydroxy 3 methylbutanoate dehydrogenase
   3-Methyl-2-oxobutanoate + H+ + NADH ⇌ 2 hydroxy 3 methyl butanoate + NAD+  (cytosol)
   Genes: k141_55_46

2. 2 hydroxy 3 methylpentanoate dehydrogenase
   (S)-3-Methyl-2-oxopentanoate + H+ + NADH ⇌ 2 hydroxy 3 methyl pentanoate + NAD+  (cytosol)
   Genes: k141_55_46

3. 2 methylbutanal dehydrogenase acid forming
   2 methylbutyraldehyde + H2O + NAD+ ⇌ 2 methyl butanoic acid + 2 H+ + NADH  (cytosol)

4. Acetolactate synthase, EC 2.2.1.6
   (S)-2-Acetolactate + Thiamine diphosphate ⇌ Hydroxy ethyl Thiamin diphosphate + Pyruvate  (cytosol)
   Genes: k141_9_24

5. O3-Acetyl-L-serine acetate-lyase (adding hydrogen sulfide)
   O-Acetyl-L-serine + Reduced thioredoxin + Thiosulfate → Acetate + L-Cysteine + Sulfite + Oxidized thioredoxin + H+  (cytosol)
   Genes: k141_50_47

6. Aspartate transaminase
   2-Oxoglutarate + L-Cysteine → L-Glutamate + Mercaptopyruvate  (cytosol)
   Genes: k141_9_145

7. Aminopeptidase
   Ala L glu L + H2O ⇌ L-Alanine + L-Glutamate  (cytosol)
   Genes: k141_35_34

8. Aminopeptidase
   Ala-Gln + H2O ⇌ L-Alanine + L-Glutamine  (cytosol)
   Genes: k141_35_34

9. Aminopeptidase
   Ala L asp L + H2O ⇌ L-Alanine + L-Aspartate  (cytosol)
   Genes: k141_35_34

10. Aminopeptidase
   H2O + H+ + Met L ala L C8H16N2O3S ⇌ L-Alanine + L-Methionine  (cytosol)
   Genes: k141_35_34

11. Aminopeptidase
   Ala-L-Thr-L + H2O ⇌ L-Alanine + L-Threonine  (cytosol)
   Genes: k141_35_34

12. Aminopeptidase
   L-alanylglycine + H2O ⇌ L-Alanine + Glycine  (cytosol)
   Genes: k141_35_34

13. Aminopeptidase
   Ala-Leu + H2O ⇌ L-Alanine + L-Leucine  (cytosol)
   Genes: k141_35_34

14. Aminopeptidase
   Ala-His + H2O ⇌ L-Alanine + L-Histidine  (cytosol)
   Genes: k141_35_34

15. Gly-Leu aminopeptidase
   Gly-Leu + H2O ⇌ Glycine + L-Leucine + H+  (cytosol)
   Genes: k141_35_34

16. Aminopeptidase
   Gly asn L + H2O ⇌ L-Asparagine + Glycine  (cytosol)
   Genes: k141_35_34

17. Aminopeptidase
   Gly asp L + H2O ⇌ L-Aspartate + Glycine  (cytosol)
   Genes: k141_35_34

18. L-Aspartate 2-oxoglutarate aminotransferase
   L-Arogenate + Oxaloacetate ⇌ L-Aspartate + Prephenate + H+  (cytosol)

19. Argininosuccinate synthase, reversible
   L-Aspartate + ATP + L-Citrulline → AMP + N(omega)-(L-Arginino)succinate + Diphosphate + H+  (cytosol)

20. Aminopeptidase
   Gly-Gln + H2O ⇌ L-Glutamine + Glycine  (cytosol)
   Genes: k141_35_34

21. Carbamoyl-phosphate synthase (glutamine-hydrolysing)
   2 ATP + L-Glutamine + H2O + Bicarbonate → 2 ADP + Carbamoyl phosphate + L-Glutamate + 2 H+ + Phosphate  (cytosol)
   Genes: k141_50_87 and k141_50_88

22. Ornithine carbamoyltransferase
   Carbamoyl phosphate + Ornithine ⇌ L-Citrulline + H+ + Phosphate  (cytosol)
   Genes: k141_39_60

23. Aminopeptidase
   Gly glu L + H2O ⇌ L-Glutamate + Glycine  (cytosol)
   Genes: k141_35_34

24. Ornithine transacetylase, EC 2.3.1.35
   N2-Acetyl-L-ornithine + L-Glutamate ⇌ N-Acetyl-L-glutamate + Ornithine  (cytosol)

25. Ornithine cyclodeaminase
   Ornithine → Ammonium + L-Proline  (cytosol)
   Genes: k141_37_109

26. Aminopeptidase
   Gly-Met + H2O ⇌ Glycine + L-Methionine  (cytosol)
   Genes: k141_35_34

27. Gly-Cys aminopeptidase
   Gly-Cys + H2O ⇌ L-Cysteine + Glycine + H+  (cytosol)
   Genes: k141_35_34

28. Gly-Phe aminopeptidase
   Gly-Phe + H2O ⇌ Glycine + L-Phenylalanine + H+  (cytosol)
   Genes: k141_35_34

29. Gly-Try aminopeptidase
   Gly-Tyr + H2O ⇌ Glycine + L-Tyrosine + H+  (cytosol)
   Genes: k141_35_34

30. Pyridoxal-5-phosphate synthase
   Glyceraldehyde 3-phosphate + L-Glutamine + D-Ribulose 5-phosphate → L-Glutamate + 3 H2O + H+ + Phosphate + Pyridoxal 5'-phosphate  (cytosol)

31. Phospho-threonine phosphatase
   H2O + L-Threonine O-3-phosphate ⇌ Phosphate + L-Threonine  (cytosol)
   Genes: k141_14_111

32. Aminopeptidase
   Gly pro L C7H12N2O3 + H2O → Glycine + H+ + L-Proline  (cytosol)
   Genes: k141_35_34

33. Aminopeptidase
   H2O + Proline-histidine-glutamine tripeptide → L-Glutamate + L-Histidine + L-Proline  (cytosol)
   Genes: k141_35_34

34. Aminopeptidase
   H2O + Lysine-glutamine-glycine tripeptide → L-Glutamate + Glycine + L-Lysine  (cytosol)
   Genes: k141_35_34

35. Aminopeptidase
   Glycine-glycine-glutamine tripeptide + H2O → L-Glutamine + 2 Glycine  (cytosol)
   Genes: k141_35_34

36. Aminopeptidase
   H2O + Serine-glutamine-glycine tripeptide → L-Glutamate + Glycine + L-Serine  (cytosol)
   Genes: k141_35_34

37. Aspartate-semialdehyde dehydrogenase
   4-Phospho-L-aspartate + NADPH + H+ ⇌ L-Aspartate 4-semialdehyde + NADP+ + Phosphate  (cytosol)
   Genes: k141_46_17

38. Cystathionine gamma-lyase
   O-Acetyl-L-serine + L-Homocysteine → Acetate + L-Cystathionine + H+  (cytosol)
   Genes: k141_46_3 and k141_46_4

39. 3-deoxy-D-arabino-heptulosonate 7-phosphate synthetase
   D-Erythrose 4-phosphate + H2O + Phosphoenolpyruvate → 2-Dehydro-3-deoxy-D-arabino-heptonate 7-phosphate + Phosphate  (cytosol)
   Genes: k141_46_34

40. 3-dehydroquinate synthase
   2-Dehydro-3-deoxy-D-arabino-heptonate 7-phosphate → 3-Dehydroquinate + Phosphate  (cytosol)
   Genes: k141_46_35

41. 2 oxobutanoyl coa phosphotransacetylation
   2-Methylbutanoyl-CoA + Phosphate → 2 methylbutanoyl p + CoA  (cytosol)
   Genes: k141_40_48

42. 2 methylbutanoyl p acyl kinase
   2 methylbutanoyl p + ADP → 2 methyl butanoic acid + ATP  (cytosol)
   Genes: k141_56_3

43. Isovaleryl coa phosphotransacetylation
   Isovaleryl-CoA + Phosphate → CoA + Isovaleryl phosphate  (cytosol)
   Genes: k141_40_48

44. Isovaleryl p acyl kinase
   ADP + Isovaleryl phosphate → 3 methylbutanoic acid + ATP  (cytosol)
   Genes: k141_56_3

45. Isobutyryl phosphotransacetylase
   Isobutyryl-CoA + Phosphate → CoA + Isobutyryl phosphate  (cytosol)
   Genes: k141_40_48

46. Isobutyryl p acyl kinase
   ADP + Isobutyryl phosphate → 2 methylpropanoic acid + ATP  (cytosol)
   Genes: k141_56_3

47. 2 methylpropanoic acid transport H symport
   2 methylpropanoic acid [cytosol] + H+ [cytosol] ⇌ 2 methylpropanoic acid [extracellular space] + H+ [extracellular space]

48. Shikimate kinase
   ATP + Shikimate → ADP + Shikimate 5-phosphate + H+  (cytosol)
   Genes: k141_46_39

49. 3-phosphoshikimate 1-carboxyvinyltransferase
   Phosphoenolpyruvate + Shikimate 5-phosphate ⇌ 5-O-(1-Carboxyvinyl)-3-phosphoshikimate + Phosphate  (cytosol)
   Genes: k141_46_38

50. Chorismate synthase
   5-O-(1-Carboxyvinyl)-3-phosphoshikimate → Chorismate + Phosphate  (cytosol)
   Genes: k141_46_36

51. Threonine synthase
   H2O + O-Phospho-L-homoserine → Phosphate + L-Threonine  (cytosol)

52. Histidinol-phosphatase
   H2O + L-Histidinol phosphate → L-Histidinol + Phosphate  (cytosol)

53. 3-isopropylmalate dehydrogenase
   3-Carboxy-2-hydroxy-4-methylpentanoate + NAD+ → (2S)-2-isopropyl-3-oxosuccinate + H+ + NADH  (cytosol)

54. (2S)-2-isopropyl-3-oxosuccinate decarboxylation (spontaneous)
   (2S)-2-isopropyl-3-oxosuccinate + H+ → 4-Methyl-2-oxopentanoate + CO2  (cytosol)

Genes: k141_55_46, k141_56_3, k141_9_24, k141_50_47, k141_35_34, k141_46_17, k141_9_145, k141_50_87, k141_50_88, k141_46_36, k141_46_3, k141_46_4, k141_46_34, k141_46_35, k141_39_60, k141_37_109, k141_46_38, k141_40_48, k141_14_111, k141_46_39

Subsystem: Amino Acid Metabolism